Path2Models BMID000000140855: alpha-Linolenic acid metabolism
Organism: Capnocytophaga canimorsus (strain 5)
5 reactions and 2 genes.
The model assigns no subsystems; reactions are grouped by the KEGG pathway of their KEGG reaction, so a group may be only a fragment of its pathway. Arrows are two-way because the pipeline did not curate directions.

- alpha-linolenate + 1-acylglycerophosphocholine <-> a 1,2-diacyl-sn-glycero-3-phosphocholine + H2O in the intracellular. R07859 (EC 3.1.1.4), encoded by Ccan_17890.
- 2-acylglycerophosphocholine + alpha-linolenate <-> a 1,2-diacyl-sn-glycero-3-phosphocholine + H2O in the intracellular. R07860 (EC 3.1.1.32), encoded by Ccan_17890.
- H2O + OPC4-trans-2-enoyl-CoA <-> OPC4-3-hydroxyacyl-CoA in the intracellular. R07897 (EC 4.2.1.17, 4.2.1.74), encoded by MetaCyc_GH4O_1146_MONOMER.
- H2O + OPC6-trans-2-enoyl-CoA <-> OPC6-3-hydroxyacyl-CoA in the intracellular. R07893 (EC 4.2.1.17, 4.2.1.74), encoded by MetaCyc_GH4O_1146_MONOMER.
- H2O + OPC8-trans-2-enoyl-CoA <-> OPC8-3-hydroxyacyl-CoA in the intracellular. R07889 (EC 4.2.1.17, 4.2.1.74), encoded by MetaCyc_GH4O_1146_MONOMER.